sve_target_model_sco_complete (kaist-sbml/gem): Cell Envelope Biosynthesis (part 1 of 3)
Organism: an organism or community that the file does not name
232 reactions and 86 genes.

reaction | equation | compartment | EC | gene rule | PMID
3OAR40: 3-oxoacyl-[acyl-carrier-protein] reductase (n-C4:0) | H+ + Nicotinamide adenine dinucleotide phosphate - reduced + Acetoacetyl-ACP <=> (3R)-3-Hydroxyacyl-[acyl-carrier protein] + Nicotinamide adenine dinucleotide phosphate | cytoplasm | 1.1.1.100 | SVEN_RS05880 or SVEN_RS07770 or SVEN_RS07105 or SVEN_RS04390 or SVEN_RS30945 or SVEN_RS29680 or SVEN_RS08140 or SVEN_RS07770 or SVEN_RS08135 or SVEN_RS07105 or SVEN_RS09815 or SVEN_RS04390 or SVEN_RS14785 or SVEN_RS30945 or SVEN_RS09090 or SVEN_RS10985 or SVEN_RS02390 or SVEN_RS29170 or SVEN_RS26830 or SVEN_RS30320 or SVEN_RS07245 or SVEN_RS29625 or SVEN_RS24335 or SVEN_RS20315 or SVEN_RS04390 or SVEN_RS10985 or SVEN_RS02390 or SVEN_RS30320 | -
3OAS50: 3-oxoacyl-[acyl-carrier-protein] synthase (n-C5:0) | Propionyl-ACP (n-C3:0ACP) + H+ + Malonyl-[acyl-carrier protein] => CO2 + 3-Oxopentanoyl-[acyl-carrier protein] + acyl carrier protein | cytoplasm | - | SVEN_RS10855 or SVEN_RS30915 or SVEN_RS33660 or SVEN_RS30710 or SVEN_RS10855 or SVEN_RS33655 or SVEN_RS30915 or SVEN_RS29670 or SVEN_RS33660 or SVEN_RS29650 or SVEN_RS30710 | -
3OAR50: 3-oxoacyl-[acyl-carrier-protein] reductase (n-C5:0) | H+ + Nicotinamide adenine dinucleotide phosphate - reduced + 3-Oxopentanoyl-[acyl-carrier protein] <=> (R)-3-Hydroxypentanoyl-[acyl-carrier protein] + Nicotinamide adenine dinucleotide phosphate | cytoplasm | - | SVEN_RS05880 or SVEN_RS07770 or SVEN_RS07105 or SVEN_RS04390 or SVEN_RS30945 or SVEN_RS29680 or SVEN_RS08140 or SVEN_RS07770 or SVEN_RS08135 or SVEN_RS07105 or SVEN_RS09815 or SVEN_RS04390 or SVEN_RS14785 or SVEN_RS30945 or SVEN_RS09090 or SVEN_RS10985 or SVEN_RS02390 or SVEN_RS29170 or SVEN_RS26830 or SVEN_RS30320 or SVEN_RS07245 or SVEN_RS29625 or SVEN_RS24335 or SVEN_RS20315 or SVEN_RS04390 or SVEN_RS10985 or SVEN_RS02390 or SVEN_RS30320 | -
3HAD50: 3-hydroxyacyl-[acyl-carrier-protein] dehydratase (n-C5:0) | (R)-3-Hydroxypentanoyl-[acyl-carrier protein] => trans-pent-2-enoyl-[acyl-carrier protein] + H2O | cytoplasm | - | - | -
EAR50x: enoyl-[acyl-carrier-protein] reductase (NADH) (n-C5:0) | H+ + Nicotinamide adenine dinucleotide - reduced + trans-pent-2-enoyl-[acyl-carrier protein] => Nicotinamide adenine dinucleotide + Pentanoyl-ACP (n-C5:0ACP) | cytoplasm | - | SVEN_RS07100 or SVEN_RS30705 | -
3OAS70: 3-oxoacyl-[acyl-carrier-protein] synthase (n-C7:0) | Pentanoyl-ACP (n-C5:0ACP) + H+ + Malonyl-[acyl-carrier protein] => CO2 + 3-Oxoheptanoyl-[acyl-carrier protein] + acyl carrier protein | cytoplasm | - | SVEN_RS10855 or SVEN_RS30915 or SVEN_RS33660 or SVEN_RS30710 or SVEN_RS10855 or SVEN_RS33655 or SVEN_RS30915 or SVEN_RS29670 or SVEN_RS33660 or SVEN_RS29650 or SVEN_RS30710 | -
3OAR70: 3-oxoacyl-[acyl-carrier-protein] reductase (n-C7:0) | 3-Oxoheptanoyl-[acyl-carrier protein] + Nicotinamide adenine dinucleotide phosphate - reduced + H+ <=> Nicotinamide adenine dinucleotide phosphate + (R)-3-Hydroxyheptanoyl-[acyl-carrier protein] | cytoplasm | - | SVEN_RS05880 or SVEN_RS07770 or SVEN_RS07105 or SVEN_RS04390 or SVEN_RS30945 or SVEN_RS29680 or SVEN_RS08140 or SVEN_RS07770 or SVEN_RS08135 or SVEN_RS07105 or SVEN_RS09815 or SVEN_RS04390 or SVEN_RS14785 or SVEN_RS30945 or SVEN_RS09090 or SVEN_RS10985 or SVEN_RS02390 or SVEN_RS29170 or SVEN_RS26830 or SVEN_RS30320 or SVEN_RS07245 or SVEN_RS29625 or SVEN_RS24335 or SVEN_RS20315 or SVEN_RS04390 or SVEN_RS10985 or SVEN_RS02390 or SVEN_RS30320 | -
3HAD70: 3-hydroxyacyl-[acyl-carrier-protein] dehydratase (n-C7:0) | (R)-3-Hydroxyheptanoyl-[acyl-carrier protein] => trans-hep-2-enoyl-[acyl-carrier protein] + H2O | cytoplasm | - | - | -
EAR70x: enoyl-[acyl-carrier-protein] reductase (NADH) (n-C7:0) | Nicotinamide adenine dinucleotide - reduced + H+ + trans-hep-2-enoyl-[acyl-carrier protein] => Nicotinamide adenine dinucleotide + Heptanoyl-ACP (n-C7:0ACP) | cytoplasm | - | SVEN_RS07100 or SVEN_RS30705 | -
3OAS90: 3-oxoacyl-[acyl-carrier-protein] synthase (n-C9:0) | Malonyl-[acyl-carrier protein] + Heptanoyl-ACP (n-C7:0ACP) + H+ => CO2 + 3-Oxononanoyl-[acyl-carrier protein] + acyl carrier protein | cytoplasm | - | SVEN_RS10855 or SVEN_RS30915 or SVEN_RS33660 or SVEN_RS30710 or SVEN_RS10855 or SVEN_RS33655 or SVEN_RS30915 or SVEN_RS29670 or SVEN_RS33660 or SVEN_RS29650 or SVEN_RS30710 | -
3OAR90: 3-oxoacyl-[acyl-carrier-protein] reductase (n-C9:0) | 3-Oxononanoyl-[acyl-carrier protein] + Nicotinamide adenine dinucleotide phosphate - reduced + H+ <=> (R)-3-Hydroxynonanoyl-[acyl-carrier protein] + Nicotinamide adenine dinucleotide phosphate | cytoplasm | - | SVEN_RS05880 or SVEN_RS07770 or SVEN_RS07105 or SVEN_RS04390 or SVEN_RS30945 or SVEN_RS29680 or SVEN_RS08140 or SVEN_RS07770 or SVEN_RS08135 or SVEN_RS07105 or SVEN_RS09815 or SVEN_RS04390 or SVEN_RS14785 or SVEN_RS30945 or SVEN_RS09090 or SVEN_RS10985 or SVEN_RS02390 or SVEN_RS29170 or SVEN_RS26830 or SVEN_RS30320 or SVEN_RS07245 or SVEN_RS29625 or SVEN_RS24335 or SVEN_RS20315 or SVEN_RS04390 or SVEN_RS10985 or SVEN_RS02390 or SVEN_RS30320 | -
3HAD90: 3-hydroxyacyl-[acyl-carrier-protein] dehydratase (n-C9:0) | (R)-3-Hydroxynonanoyl-[acyl-carrier protein] => trans-non-2-enoyl-[acyl-carrier protein] + H2O | cytoplasm | - | - | -
EAR90x: enoyl-[acyl-carrier-protein] reductase (NADH) (n-C9:0) | H+ + trans-non-2-enoyl-[acyl-carrier protein] + Nicotinamide adenine dinucleotide - reduced => Nonanoyl-ACP (n-C9:0ACP) + Nicotinamide adenine dinucleotide | cytoplasm | - | SVEN_RS07100 or SVEN_RS30705 | -
3OAS110: 3-oxoacyl-[acyl-carrier-protein] synthase (n-C11:0) | H+ + Malonyl-[acyl-carrier protein] + Nonanoyl-ACP (n-C9:0ACP) => CO2 + 3-Oxoundecanoyl-[acyl-carrier protein] + acyl carrier protein | cytoplasm | - | SVEN_RS10855 or SVEN_RS30915 or SVEN_RS33660 or SVEN_RS30710 or SVEN_RS10855 or SVEN_RS33655 or SVEN_RS30915 or SVEN_RS29670 or SVEN_RS33660 or SVEN_RS29650 or SVEN_RS30710 | -
3OAR110: 3-oxoacyl-[acyl-carrier-protein] reductase (n-C11:0) | 3-Oxoundecanoyl-[acyl-carrier protein] + H+ + Nicotinamide adenine dinucleotide phosphate - reduced <=> (R)-3-Hydroxyundecanoyl-[acyl-carrier protein] + Nicotinamide adenine dinucleotide phosphate | cytoplasm | - | SVEN_RS05880 or SVEN_RS07770 or SVEN_RS07105 or SVEN_RS04390 or SVEN_RS30945 or SVEN_RS29680 or SVEN_RS08140 or SVEN_RS07770 or SVEN_RS08135 or SVEN_RS07105 or SVEN_RS09815 or SVEN_RS04390 or SVEN_RS14785 or SVEN_RS30945 or SVEN_RS09090 or SVEN_RS10985 or SVEN_RS02390 or SVEN_RS29170 or SVEN_RS26830 or SVEN_RS30320 or SVEN_RS07245 or SVEN_RS29625 or SVEN_RS24335 or SVEN_RS20315 or SVEN_RS04390 or SVEN_RS10985 or SVEN_RS02390 or SVEN_RS30320 | -
3HAD110: 3-hydroxyacyl-[acyl-carrier-protein] dehydratase (n-C11:0) | (R)-3-Hydroxyundecanoyl-[acyl-carrier protein] => H2O + trans-undec-2-enoyl-[acyl-carrier protein] | cytoplasm | - | - | -
EAR110x: enoyl-[acyl-carrier-protein] reductase (NADH) (n-C11:0) | Nicotinamide adenine dinucleotide - reduced + H+ + trans-undec-2-enoyl-[acyl-carrier protein] => Nicotinamide adenine dinucleotide + Undecanoyl-ACP (n-C11:0ACP) | cytoplasm | - | SVEN_RS07100 or SVEN_RS30705 | -
3OAS130: 3-oxoacyl-[acyl-carrier-protein] synthase (n-C13:0) | H+ + Undecanoyl-ACP (n-C11:0ACP) + Malonyl-[acyl-carrier protein] => CO2 + 3-Oxotridecanoyl-[acyl-carrier protein] + acyl carrier protein | cytoplasm | - | SVEN_RS10855 or SVEN_RS30915 or SVEN_RS33660 or SVEN_RS30710 or SVEN_RS10855 or SVEN_RS33655 or SVEN_RS30915 or SVEN_RS29670 or SVEN_RS33660 or SVEN_RS29650 or SVEN_RS30710 | -
3OAR130: 3-oxoacyl-[acyl-carrier-protein] reductase (n-C13:0) | H+ + Nicotinamide adenine dinucleotide phosphate - reduced + 3-Oxotridecanoyl-[acyl-carrier protein] <=> (R)-3-Hydroxytridecanoyl-[acyl-carrier protein] + Nicotinamide adenine dinucleotide phosphate | cytoplasm | - | SVEN_RS05880 or SVEN_RS07770 or SVEN_RS07105 or SVEN_RS04390 or SVEN_RS30945 or SVEN_RS29680 or SVEN_RS08140 or SVEN_RS07770 or SVEN_RS08135 or SVEN_RS07105 or SVEN_RS09815 or SVEN_RS04390 or SVEN_RS14785 or SVEN_RS30945 or SVEN_RS09090 or SVEN_RS10985 or SVEN_RS02390 or SVEN_RS29170 or SVEN_RS26830 or SVEN_RS30320 or SVEN_RS07245 or SVEN_RS29625 or SVEN_RS24335 or SVEN_RS20315 or SVEN_RS04390 or SVEN_RS10985 or SVEN_RS02390 or SVEN_RS30320 | -
3HAD130: 3-hydroxyacyl-[acyl-carrier-protein] dehydratase (n-C13:0) | (R)-3-Hydroxytridecanoyl-[acyl-carrier protein] => H2O + trans-tridec-2-enoyl-[acyl-carrier protein] | cytoplasm | - | - | -
EAR130x: enoyl-[acyl-carrier-protein] reductase (NADH) (n-C13:0) | H+ + trans-tridec-2-enoyl-[acyl-carrier protein] + Nicotinamide adenine dinucleotide - reduced => Tridecanoyl-ACP (n-C13:0ACP) + Nicotinamide adenine dinucleotide | cytoplasm | - | SVEN_RS07100 or SVEN_RS30705 | -
3OAS150: 3-oxoacyl-[acyl-carrier-protein] synthase (n-C15:0) | Malonyl-[acyl-carrier protein] + Tridecanoyl-ACP (n-C13:0ACP) + H+ => CO2 + 3-Oxopentadecanoyl-[acyl-carrier protein] + acyl carrier protein | cytoplasm | - | SVEN_RS10855 or SVEN_RS30915 or SVEN_RS33660 or SVEN_RS30710 or SVEN_RS10855 or SVEN_RS33655 or SVEN_RS30915 or SVEN_RS29670 or SVEN_RS33660 or SVEN_RS29650 or SVEN_RS30710 | -
3OAR150: 3-oxoacyl-[acyl-carrier-protein] reductase (n-C15:0) | H+ + 3-Oxopentadecanoyl-[acyl-carrier protein] + Nicotinamide adenine dinucleotide phosphate - reduced <=> (R)-3-Hydroxypentadecanoyl-[acyl-carrier protein] + Nicotinamide adenine dinucleotide phosphate | cytoplasm | - | SVEN_RS05880 or SVEN_RS07770 or SVEN_RS07105 or SVEN_RS04390 or SVEN_RS30945 or SVEN_RS29680 or SVEN_RS08140 or SVEN_RS07770 or SVEN_RS08135 or SVEN_RS07105 or SVEN_RS09815 or SVEN_RS04390 or SVEN_RS14785 or SVEN_RS30945 or SVEN_RS09090 or SVEN_RS10985 or SVEN_RS02390 or SVEN_RS29170 or SVEN_RS26830 or SVEN_RS30320 or SVEN_RS07245 or SVEN_RS29625 or SVEN_RS24335 or SVEN_RS20315 or SVEN_RS04390 or SVEN_RS10985 or SVEN_RS02390 or SVEN_RS30320 | -
3HAD150: 3-hydroxyacyl-[acyl-carrier-protein] dehydratase (n-C15:0) | (R)-3-Hydroxypentadecanoyl-[acyl-carrier protein] => trans-pentadec-2-enoyl-[acyl-carrier protein] + H2O | cytoplasm | - | - | -
EAR150x: enoyl-[acyl-carrier-protein] reductase (NADH) (n-C15:0) | Nicotinamide adenine dinucleotide - reduced + H+ + trans-pentadec-2-enoyl-[acyl-carrier protein] => Pentadecanoyl-ACP (n-C15:0ACP) + Nicotinamide adenine dinucleotide | cytoplasm | - | SVEN_RS07100 or SVEN_RS30705 | -
3OAS170: 3-oxoacyl-[acyl-carrier-protein] synthase (n-C17:0) | Malonyl-[acyl-carrier protein] + Pentadecanoyl-ACP (n-C15:0ACP) + H+ => CO2 + acyl carrier protein + 3-Oxoheptadecanoyl-[acyl-carrier protein] | cytoplasm | - | SVEN_RS10855 or SVEN_RS30915 or SVEN_RS33660 or SVEN_RS30710 or SVEN_RS10855 or SVEN_RS33655 or SVEN_RS30915 or SVEN_RS29670 or SVEN_RS33660 or SVEN_RS29650 or SVEN_RS30710 | -
3OAR170: 3-oxoacyl-[acyl-carrier-protein] reductase (n-C17:0) | H+ + 3-Oxoheptadecanoyl-[acyl-carrier protein] + Nicotinamide adenine dinucleotide phosphate - reduced <=> (R)-3-Hydroxyheptadecanoyl-[acyl-carrier protein] + Nicotinamide adenine dinucleotide phosphate | cytoplasm | - | SVEN_RS05880 or SVEN_RS07770 or SVEN_RS07105 or SVEN_RS04390 or SVEN_RS30945 or SVEN_RS29680 or SVEN_RS08140 or SVEN_RS07770 or SVEN_RS08135 or SVEN_RS07105 or SVEN_RS09815 or SVEN_RS04390 or SVEN_RS14785 or SVEN_RS30945 or SVEN_RS09090 or SVEN_RS10985 or SVEN_RS02390 or SVEN_RS29170 or SVEN_RS26830 or SVEN_RS30320 or SVEN_RS07245 or SVEN_RS29625 or SVEN_RS24335 or SVEN_RS20315 or SVEN_RS04390 or SVEN_RS10985 or SVEN_RS02390 or SVEN_RS30320 | -
EAR150y: enoyl-[acyl-carrier-protein] reductase (NADPH) (n-C15:0) | trans-pentadec-2-enoyl-[acyl-carrier protein] + Nicotinamide adenine dinucleotide phosphate - reduced + H+ => Pentadecanoyl-ACP (n-C15:0ACP) + Nicotinamide adenine dinucleotide phosphate | cytoplasm | - | SVEN_RS07100 or SVEN_RS30705 | -
EAR130y: enoyl-[acyl-carrier-protein] reductase (NADPH) (n-C13:0) | Nicotinamide adenine dinucleotide phosphate - reduced + trans-tridec-2-enoyl-[acyl-carrier protein] + H+ => Tridecanoyl-ACP (n-C13:0ACP) + Nicotinamide adenine dinucleotide phosphate | cytoplasm | - | SVEN_RS07100 or SVEN_RS30705 | -
EAR110y: enoyl-[acyl-carrier-protein] reductase (NADPH) (n-C11:0) | trans-undec-2-enoyl-[acyl-carrier protein] + Nicotinamide adenine dinucleotide phosphate - reduced + H+ => Nicotinamide adenine dinucleotide phosphate + Undecanoyl-ACP (n-C11:0ACP) | cytoplasm | - | SVEN_RS07100 or SVEN_RS30705 | -
EAR90y: enoyl-[acyl-carrier-protein] reductase (NADPH) (n-C9:0) | H+ + Nicotinamide adenine dinucleotide phosphate - reduced + trans-non-2-enoyl-[acyl-carrier protein] => Nonanoyl-ACP (n-C9:0ACP) + Nicotinamide adenine dinucleotide phosphate | cytoplasm | - | SVEN_RS07100 or SVEN_RS30705 | -
EAR70y: enoyl-[acyl-carrier-protein] reductase (NADPH) (n-C7:0) | trans-hep-2-enoyl-[acyl-carrier protein] + H+ + Nicotinamide adenine dinucleotide phosphate - reduced => Heptanoyl-ACP (n-C7:0ACP) + Nicotinamide adenine dinucleotide phosphate | cytoplasm | - | SVEN_RS07100 or SVEN_RS30705 | -
EAR50y: enoyl-[acyl-carrier-protein] reductase (NADPH) (n-C5:0) | H+ + trans-pent-2-enoyl-[acyl-carrier protein] + Nicotinamide adenine dinucleotide phosphate - reduced => Nicotinamide adenine dinucleotide phosphate + Pentanoyl-ACP (n-C5:0ACP) | cytoplasm | - | SVEN_RS07100 or SVEN_RS30705 | -
3OASai70: 3-oxoacyl-[acyl-carrier-protein] synthase (ante-iso-C7:0) | Malonyl-[acyl-carrier protein] + Ante-isovaleryl-ACP (ante-iso-C5:0ACP) + H+ => CO2 + 3-Oxoante-isoheptanoyl-[acyl-carrier protein] + acyl carrier protein | cytoplasm | - | SVEN_RS10855 or SVEN_RS30915 or SVEN_RS33660 or SVEN_RS30710 or SVEN_RS10855 or SVEN_RS33655 or SVEN_RS30915 or SVEN_RS29670 or SVEN_RS33660 or SVEN_RS29650 or SVEN_RS30710 | -
3OARai70: 3-oxoacyl-[acyl-carrier-protein] reductase (ante-iso-C7:0) | H+ + Nicotinamide adenine dinucleotide phosphate - reduced + 3-Oxoante-isoheptanoyl-[acyl-carrier protein] <=> Nicotinamide adenine dinucleotide phosphate + (R)-3-Hydroxyante-isoheptanoyl-[acyl-carrier protein] | cytoplasm | - | SVEN_RS05880 or SVEN_RS07770 or SVEN_RS07105 or SVEN_RS04390 or SVEN_RS30945 or SVEN_RS29680 or SVEN_RS08140 or SVEN_RS07770 or SVEN_RS08135 or SVEN_RS07105 or SVEN_RS09815 or SVEN_RS04390 or SVEN_RS14785 or SVEN_RS30945 or SVEN_RS09090 or SVEN_RS10985 or SVEN_RS02390 or SVEN_RS29170 or SVEN_RS26830 or SVEN_RS30320 or SVEN_RS07245 or SVEN_RS29625 or SVEN_RS24335 or SVEN_RS20315 or SVEN_RS04390 or SVEN_RS10985 or SVEN_RS02390 or SVEN_RS30320 | -
3HADai70: 3-hydroxyacyl-[acyl-carrier-protein] dehydratase (ante-iso-C7:0) | (R)-3-Hydroxyante-isoheptanoyl-[acyl-carrier protein] => H2O + trans-ante-isohep-2-enoyl-[acyl-carrier protein] | cytoplasm | - | - | -
EARai70x: enoyl-[acyl-carrier-protein] reductase (NADH) (ante-iso-C7:0) | Nicotinamide adenine dinucleotide - reduced + trans-ante-isohep-2-enoyl-[acyl-carrier protein] + H+ => Ante-isoheptanoyl-ACP (ante-iso-C7:0ACP) + Nicotinamide adenine dinucleotide | cytoplasm | - | SVEN_RS07100 or SVEN_RS30705 | -
3OASai90: 3-oxoacyl-[acyl-carrier-protein] synthase (ante-iso-C9:0) | H+ + Ante-isoheptanoyl-ACP (ante-iso-C7:0ACP) + Malonyl-[acyl-carrier protein] => CO2 + 3-Oxoante-isononanoyl-[acyl-carrier protein] + acyl carrier protein | cytoplasm | - | SVEN_RS10855 or SVEN_RS30915 or SVEN_RS33660 or SVEN_RS30710 or SVEN_RS10855 or SVEN_RS33655 or SVEN_RS30915 or SVEN_RS29670 or SVEN_RS33660 or SVEN_RS29650 or SVEN_RS30710 | -
3OARai90: 3-oxoacyl-[acyl-carrier-protein] reductase (ante-iso-C9:0) | H+ + 3-Oxoante-isononanoyl-[acyl-carrier protein] + Nicotinamide adenine dinucleotide phosphate - reduced <=> (R)-3-Hydroxyante-isononanoyl-[acyl-carrier protein] + Nicotinamide adenine dinucleotide phosphate | cytoplasm | - | SVEN_RS05880 or SVEN_RS07770 or SVEN_RS07105 or SVEN_RS04390 or SVEN_RS30945 or SVEN_RS29680 or SVEN_RS08140 or SVEN_RS07770 or SVEN_RS08135 or SVEN_RS07105 or SVEN_RS09815 or SVEN_RS04390 or SVEN_RS14785 or SVEN_RS30945 or SVEN_RS09090 or SVEN_RS10985 or SVEN_RS02390 or SVEN_RS29170 or SVEN_RS26830 or SVEN_RS30320 or SVEN_RS07245 or SVEN_RS29625 or SVEN_RS24335 or SVEN_RS20315 or SVEN_RS04390 or SVEN_RS10985 or SVEN_RS02390 or SVEN_RS30320 | -
3HADai90: 3-hydroxyacyl-[acyl-carrier-protein] dehydratase (ante-iso-C9:0) | (R)-3-Hydroxyante-isononanoyl-[acyl-carrier protein] => H2O + trans-ante-isonon-2-enoyl-[acyl-carrier protein] | cytoplasm | - | - | -
EARai90x: enoyl-[acyl-carrier-protein] reductase (NADH) (ante-iso-C9:0) | trans-ante-isonon-2-enoyl-[acyl-carrier protein] + Nicotinamide adenine dinucleotide - reduced + H+ => Ante-isononanoyl-ACP (ante-iso-C9:0ACP) + Nicotinamide adenine dinucleotide | cytoplasm | - | SVEN_RS07100 or SVEN_RS30705 | -
3OASai110: 3-oxoacyl-[acyl-carrier-protein] synthase (ante-iso-C11:0) | Malonyl-[acyl-carrier protein] + H+ + Ante-isononanoyl-ACP (ante-iso-C9:0ACP) => CO2 + 3-Oxoante-isoundecanoyl-[acyl-carrier protein] + acyl carrier protein | cytoplasm | - | SVEN_RS10855 or SVEN_RS30915 or SVEN_RS33660 or SVEN_RS30710 or SVEN_RS10855 or SVEN_RS33655 or SVEN_RS30915 or SVEN_RS29670 or SVEN_RS33660 or SVEN_RS29650 or SVEN_RS30710 | -
3OARai110: 3-oxoacyl-[acyl-carrier-protein] reductase (ante-iso-C11:0) | 3-Oxoante-isoundecanoyl-[acyl-carrier protein] + H+ + Nicotinamide adenine dinucleotide phosphate - reduced <=> (R)-3-Hydroxyante-isoundecanoyl-[acyl-carrier protein] + Nicotinamide adenine dinucleotide phosphate | cytoplasm | - | SVEN_RS05880 or SVEN_RS07770 or SVEN_RS07105 or SVEN_RS04390 or SVEN_RS30945 or SVEN_RS29680 or SVEN_RS08140 or SVEN_RS07770 or SVEN_RS08135 or SVEN_RS07105 or SVEN_RS09815 or SVEN_RS04390 or SVEN_RS14785 or SVEN_RS30945 or SVEN_RS09090 or SVEN_RS10985 or SVEN_RS02390 or SVEN_RS29170 or SVEN_RS26830 or SVEN_RS30320 or SVEN_RS07245 or SVEN_RS29625 or SVEN_RS24335 or SVEN_RS20315 or SVEN_RS04390 or SVEN_RS10985 or SVEN_RS02390 or SVEN_RS30320 | -
3HADai110: 3-hydroxyacyl-[acyl-carrier-protein] dehydratase (ante-iso-C11:0) | (R)-3-Hydroxyante-isoundecanoyl-[acyl-carrier protein] => trans-ante-isoundec-2-enoyl-[acyl-carrier protein] + H2O | cytoplasm | - | - | -
EARai110x: enoyl-[acyl-carrier-protein] reductase (NADH) (ante-iso-C11:0) | trans-ante-isoundec-2-enoyl-[acyl-carrier protein] + Nicotinamide adenine dinucleotide - reduced + H+ => Nicotinamide adenine dinucleotide + Ante-isoundecanoyl-ACP (ante-iso-C11:0ACP) | cytoplasm | - | SVEN_RS07100 or SVEN_RS30705 | -
3OASai130: 3-oxoacyl-[acyl-carrier-protein] synthase (ante-iso-C13:0) | H+ + Malonyl-[acyl-carrier protein] + Ante-isoundecanoyl-ACP (ante-iso-C11:0ACP) => CO2 + acyl carrier protein + 3-Oxoante-isotridecanoyl-[acyl-carrier protein] | cytoplasm | - | SVEN_RS10855 or SVEN_RS30915 or SVEN_RS33660 or SVEN_RS30710 or SVEN_RS10855 or SVEN_RS33655 or SVEN_RS30915 or SVEN_RS29670 or SVEN_RS33660 or SVEN_RS29650 or SVEN_RS30710 | -
3OARai130: 3-oxoacyl-[acyl-carrier-protein] reductase (ante-iso-C13:0) | 3-Oxoante-isotridecanoyl-[acyl-carrier protein] + H+ + Nicotinamide adenine dinucleotide phosphate - reduced <=> (R)-3-Hydroxyante-isotridecanoyl-[acyl-carrier protein] + Nicotinamide adenine dinucleotide phosphate | cytoplasm | - | SVEN_RS05880 or SVEN_RS07770 or SVEN_RS07105 or SVEN_RS04390 or SVEN_RS30945 or SVEN_RS29680 or SVEN_RS08140 or SVEN_RS07770 or SVEN_RS08135 or SVEN_RS07105 or SVEN_RS09815 or SVEN_RS04390 or SVEN_RS14785 or SVEN_RS30945 or SVEN_RS09090 or SVEN_RS10985 or SVEN_RS02390 or SVEN_RS29170 or SVEN_RS26830 or SVEN_RS30320 or SVEN_RS07245 or SVEN_RS29625 or SVEN_RS24335 or SVEN_RS20315 or SVEN_RS04390 or SVEN_RS10985 or SVEN_RS02390 or SVEN_RS30320 | -
3HADai130: 3-hydroxyacyl-[acyl-carrier-protein] dehydratase (ante-iso-C13:0) | (R)-3-Hydroxyante-isotridecanoyl-[acyl-carrier protein] => H2O + trans-ante-isotridec-2-enoyl-[acyl-carrier protein] | cytoplasm | - | - | -
EARai130x: enoyl-[acyl-carrier-protein] reductase (NADH) (ante-iso-C13:0) | H+ + Nicotinamide adenine dinucleotide - reduced + trans-ante-isotridec-2-enoyl-[acyl-carrier protein] => Ante-isotridecanoyl-ACP (ante-iso-C13:0ACP) + Nicotinamide adenine dinucleotide | cytoplasm | - | SVEN_RS07100 or SVEN_RS30705 | -
3OASai150: 3-oxoacyl-[acyl-carrier-protein] synthase (ante-iso-C15:0) | Malonyl-[acyl-carrier protein] + H+ + Ante-isotridecanoyl-ACP (ante-iso-C13:0ACP) => CO2 + 3-Oxoante-isopentadecanoyl-[acyl-carrier protein] + acyl carrier protein | cytoplasm | - | SVEN_RS10855 or SVEN_RS30915 or SVEN_RS33660 or SVEN_RS30710 or SVEN_RS10855 or SVEN_RS33655 or SVEN_RS30915 or SVEN_RS29670 or SVEN_RS33660 or SVEN_RS29650 or SVEN_RS30710 | -
3OARai150: 3-oxoacyl-[acyl-carrier-protein] reductase (ante-iso-C15:0) | H+ + Nicotinamide adenine dinucleotide phosphate - reduced + 3-Oxoante-isopentadecanoyl-[acyl-carrier protein] <=> (R)-3-Hydroxyante-isopentadecanoyl-[acyl-carrier protein] + Nicotinamide adenine dinucleotide phosphate | cytoplasm | - | SVEN_RS05880 or SVEN_RS07770 or SVEN_RS07105 or SVEN_RS04390 or SVEN_RS30945 or SVEN_RS29680 or SVEN_RS08140 or SVEN_RS07770 or SVEN_RS08135 or SVEN_RS07105 or SVEN_RS09815 or SVEN_RS04390 or SVEN_RS14785 or SVEN_RS30945 or SVEN_RS09090 or SVEN_RS10985 or SVEN_RS02390 or SVEN_RS29170 or SVEN_RS26830 or SVEN_RS30320 or SVEN_RS07245 or SVEN_RS29625 or SVEN_RS24335 or SVEN_RS20315 or SVEN_RS04390 or SVEN_RS10985 or SVEN_RS02390 or SVEN_RS30320 | -
3HADai150: 3-hydroxyacyl-[acyl-carrier-protein] dehydratase (ante-iso-C15:0) | (R)-3-Hydroxyante-isopentadecanoyl-[acyl-carrier protein] => trans-ante-isopentadec-2-enoyl-[acyl-carrier protein] + H2O | cytoplasm | - | - | -
EARai150x: enoyl-[acyl-carrier-protein] reductase (NADH) (ante-iso-C15:0) | Nicotinamide adenine dinucleotide - reduced + trans-ante-isopentadec-2-enoyl-[acyl-carrier protein] + H+ => Ante-isopentadecanoyl-ACP (ante-iso-C15:0ACP) + Nicotinamide adenine dinucleotide | cytoplasm | - | SVEN_RS07100 or SVEN_RS30705 | -
3OASai170: 3-oxoacyl-[acyl-carrier-protein] synthase (ante-iso-C17:0) | H+ + Ante-isopentadecanoyl-ACP (ante-iso-C15:0ACP) + Malonyl-[acyl-carrier protein] => CO2 + 3-Oxoante-isoheptadecanoyl-[acyl-carrier protein] + acyl carrier protein | cytoplasm | - | SVEN_RS10855 or SVEN_RS30915 or SVEN_RS33660 or SVEN_RS30710 or SVEN_RS10855 or SVEN_RS33655 or SVEN_RS30915 or SVEN_RS29670 or SVEN_RS33660 or SVEN_RS29650 or SVEN_RS30710 | -
3OARai170: 3-oxoacyl-[acyl-carrier-protein] reductase (ante-iso-C17:0) | H+ + Nicotinamide adenine dinucleotide phosphate - reduced + 3-Oxoante-isoheptadecanoyl-[acyl-carrier protein] <=> (R)-3-Hydroxyante-isoheptadecanoyl-[acyl-carrier protein] + Nicotinamide adenine dinucleotide phosphate | cytoplasm | - | SVEN_RS05880 or SVEN_RS07770 or SVEN_RS07105 or SVEN_RS04390 or SVEN_RS30945 or SVEN_RS29680 or SVEN_RS08140 or SVEN_RS07770 or SVEN_RS08135 or SVEN_RS07105 or SVEN_RS09815 or SVEN_RS04390 or SVEN_RS14785 or SVEN_RS30945 or SVEN_RS09090 or SVEN_RS10985 or SVEN_RS02390 or SVEN_RS29170 or SVEN_RS26830 or SVEN_RS30320 or SVEN_RS07245 or SVEN_RS29625 or SVEN_RS24335 or SVEN_RS20315 or SVEN_RS04390 or SVEN_RS10985 or SVEN_RS02390 or SVEN_RS30320 | -
3HADai170: 3-hydroxyacyl-[acyl-carrier-protein] dehydratase (ante-iso-C17:0) | (R)-3-Hydroxyante-isoheptadecanoyl-[acyl-carrier protein] => trans-ante-isoheptadec-2-enoyl-[acyl-carrier protein] + H2O | cytoplasm | - | - | -
EARai170x: enoyl-[acyl-carrier-protein] reductase (NADH) (ante-iso-C17:0) | H+ + trans-ante-isoheptadec-2-enoyl-[acyl-carrier protein] + Nicotinamide adenine dinucleotide - reduced => Ante-isoheptadecanoyl-ACP (ante-iso-C17:0ACP) + Nicotinamide adenine dinucleotide | cytoplasm | - | SVEN_RS07100 or SVEN_RS30705 | -
EARai170y: enoyl-[acyl-carrier-protein] reductase (NADPH) (ante-iso-C17:0) | H+ + trans-ante-isoheptadec-2-enoyl-[acyl-carrier protein] + Nicotinamide adenine dinucleotide phosphate - reduced => Nicotinamide adenine dinucleotide phosphate + Ante-isoheptadecanoyl-ACP (ante-iso-C17:0ACP) | cytoplasm | - | SVEN_RS07100 or SVEN_RS30705 | -
EARai150y: enoyl-[acyl-carrier-protein] reductase (NADPH) (ante-iso-C15:0) | H+ + trans-ante-isopentadec-2-enoyl-[acyl-carrier protein] + Nicotinamide adenine dinucleotide phosphate - reduced => Ante-isopentadecanoyl-ACP (ante-iso-C15:0ACP) + Nicotinamide adenine dinucleotide phosphate | cytoplasm | - | SVEN_RS07100 or SVEN_RS30705 | -
EARai130y: enoyl-[acyl-carrier-protein] reductase (NADPH) (ante-iso-C13:0) | trans-ante-isotridec-2-enoyl-[acyl-carrier protein] + Nicotinamide adenine dinucleotide phosphate - reduced + H+ => Ante-isotridecanoyl-ACP (ante-iso-C13:0ACP) + Nicotinamide adenine dinucleotide phosphate | cytoplasm | - | SVEN_RS07100 or SVEN_RS30705 | -
EARai110y: enoyl-[acyl-carrier-protein] reductase (NADPH) (ante-iso-C11:0) | H+ + trans-ante-isoundec-2-enoyl-[acyl-carrier protein] + Nicotinamide adenine dinucleotide phosphate - reduced => Ante-isoundecanoyl-ACP (ante-iso-C11:0ACP) + Nicotinamide adenine dinucleotide phosphate | cytoplasm | - | SVEN_RS07100 or SVEN_RS30705 | -
EARai90y: enoyl-[acyl-carrier-protein] reductase (NADPH) (ante-iso-C9:0) | H+ + Nicotinamide adenine dinucleotide phosphate - reduced + trans-ante-isonon-2-enoyl-[acyl-carrier protein] => Ante-isononanoyl-ACP (ante-iso-C9:0ACP) + Nicotinamide adenine dinucleotide phosphate | cytoplasm | - | SVEN_RS07100 or SVEN_RS30705 | -
EARai70y: enoyl-[acyl-carrier-protein] reductase (NADPH) (ante-iso-C7:0) | H+ + Nicotinamide adenine dinucleotide phosphate - reduced + trans-ante-isohep-2-enoyl-[acyl-carrier protein] => Ante-isoheptanoyl-ACP (ante-iso-C7:0ACP) + Nicotinamide adenine dinucleotide phosphate | cytoplasm | - | SVEN_RS07100 or SVEN_RS30705 | -
3OASi60: 3-oxoacyl-[acyl-carrier-protein] synthase (iso-C6:0) | Isobutyryl-ACP (iso-C4:0ACP) + H+ + Malonyl-[acyl-carrier protein] => CO2 + 3-Oxoisohexanoyl-[acyl-carrier protein] + acyl carrier protein | cytoplasm | - | SVEN_RS10855 or SVEN_RS30915 or SVEN_RS33660 or SVEN_RS30710 or SVEN_RS10855 or SVEN_RS33655 or SVEN_RS30915 or SVEN_RS29670 or SVEN_RS33660 or SVEN_RS29650 or SVEN_RS30710 | -
3OARi60: 3-oxoacyl-[acyl-carrier-protein] reductase (iso-C6:0) | H+ + 3-Oxoisohexanoyl-[acyl-carrier protein] + Nicotinamide adenine dinucleotide phosphate - reduced <=> (R)-3-Hydroxyisohexanoyl-[acyl-carrier protein] + Nicotinamide adenine dinucleotide phosphate | cytoplasm | - | SVEN_RS05880 or SVEN_RS07770 or SVEN_RS07105 or SVEN_RS04390 or SVEN_RS30945 or SVEN_RS29680 or SVEN_RS08140 or SVEN_RS07770 or SVEN_RS08135 or SVEN_RS07105 or SVEN_RS09815 or SVEN_RS04390 or SVEN_RS14785 or SVEN_RS30945 or SVEN_RS09090 or SVEN_RS10985 or SVEN_RS02390 or SVEN_RS29170 or SVEN_RS26830 or SVEN_RS30320 or SVEN_RS07245 or SVEN_RS29625 or SVEN_RS24335 or SVEN_RS20315 or SVEN_RS04390 or SVEN_RS10985 or SVEN_RS02390 or SVEN_RS30320 | -
3HADi60: 3-hydroxyacyl-[acyl-carrier-protein] dehydratase (iso-C6:0) | (R)-3-Hydroxyisohexanoyl-[acyl-carrier protein] => trans-isohex-2-enoyl-[acyl-carrier protein] + H2O | cytoplasm | - | - | -
EARi60x: enoyl-[acyl-carrier-protein] reductase (NADH) (iso-C6:0) | trans-isohex-2-enoyl-[acyl-carrier protein] + Nicotinamide adenine dinucleotide - reduced + H+ => Nicotinamide adenine dinucleotide + Isohexanoyl-ACP (iso-C6:0ACP) | cytoplasm | - | SVEN_RS07100 or SVEN_RS30705 | -
3OASi80: 3-oxoacyl-[acyl-carrier-protein] synthase (iso-C8:0) | Malonyl-[acyl-carrier protein] + Isohexanoyl-ACP (iso-C6:0ACP) + H+ => CO2 + 3-Oxoisooctanoyl-[acyl-carrier protein] + acyl carrier protein | cytoplasm | - | SVEN_RS10855 or SVEN_RS30915 or SVEN_RS33660 or SVEN_RS30710 or SVEN_RS10855 or SVEN_RS33655 or SVEN_RS30915 or SVEN_RS29670 or SVEN_RS33660 or SVEN_RS29650 or SVEN_RS30710 | -
3OARi80: 3-oxoacyl-[acyl-carrier-protein] reductase (iso-C8:0) | H+ + 3-Oxoisooctanoyl-[acyl-carrier protein] + Nicotinamide adenine dinucleotide phosphate - reduced <=> (R)-3-Hydroxyisooctanoyl-[acyl-carrier protein] + Nicotinamide adenine dinucleotide phosphate | cytoplasm | - | SVEN_RS05880 or SVEN_RS07770 or SVEN_RS07105 or SVEN_RS04390 or SVEN_RS30945 or SVEN_RS29680 or SVEN_RS08140 or SVEN_RS07770 or SVEN_RS08135 or SVEN_RS07105 or SVEN_RS09815 or SVEN_RS04390 or SVEN_RS14785 or SVEN_RS30945 or SVEN_RS09090 or SVEN_RS10985 or SVEN_RS02390 or SVEN_RS29170 or SVEN_RS26830 or SVEN_RS30320 or SVEN_RS07245 or SVEN_RS29625 or SVEN_RS24335 or SVEN_RS20315 or SVEN_RS04390 or SVEN_RS10985 or SVEN_RS02390 or SVEN_RS30320 | -
3HADi80: 3-hydroxyacyl-[acyl-carrier-protein] dehydratase (iso-C8:0) | (R)-3-Hydroxyisooctanoyl-[acyl-carrier protein] => trans-isooct-2-enoyl-[acyl-carrier protein] + H2O | cytoplasm | - | - | -
EARi80x: enoyl-[acyl-carrier-protein] reductase (NADH) (iso-C8:0) | Nicotinamide adenine dinucleotide - reduced + H+ + trans-isooct-2-enoyl-[acyl-carrier protein] => Isooctanoyl-ACP (iso-C8:0ACP) + Nicotinamide adenine dinucleotide | cytoplasm | - | SVEN_RS07100 or SVEN_RS30705 | -
3OASi100: 3-oxoacyl-[acyl-carrier-protein] synthase (iso-C10:0) | Isooctanoyl-ACP (iso-C8:0ACP) + Malonyl-[acyl-carrier protein] + H+ => CO2 + 3-Oxoisodecanoyl-[acyl-carrier protein] + acyl carrier protein | cytoplasm | - | SVEN_RS10855 or SVEN_RS30915 or SVEN_RS33660 or SVEN_RS30710 or SVEN_RS10855 or SVEN_RS33655 or SVEN_RS30915 or SVEN_RS29670 or SVEN_RS33660 or SVEN_RS29650 or SVEN_RS30710 | -
3OARi100: 3-oxoacyl-[acyl-carrier-protein] reductase (iso-C10:0) | 3-Oxoisodecanoyl-[acyl-carrier protein] + Nicotinamide adenine dinucleotide phosphate - reduced + H+ <=> (R)-3-Hydroxyisodecanoyl-[acyl-carrier protein] + Nicotinamide adenine dinucleotide phosphate | cytoplasm | - | SVEN_RS05880 or SVEN_RS07770 or SVEN_RS07105 or SVEN_RS04390 or SVEN_RS30945 or SVEN_RS29680 or SVEN_RS08140 or SVEN_RS07770 or SVEN_RS08135 or SVEN_RS07105 or SVEN_RS09815 or SVEN_RS04390 or SVEN_RS14785 or SVEN_RS30945 or SVEN_RS09090 or SVEN_RS10985 or SVEN_RS02390 or SVEN_RS29170 or SVEN_RS26830 or SVEN_RS30320 or SVEN_RS07245 or SVEN_RS29625 or SVEN_RS24335 or SVEN_RS20315 or SVEN_RS04390 or SVEN_RS10985 or SVEN_RS02390 or SVEN_RS30320 | -
3HADi100: 3-hydroxyacyl-[acyl-carrier-protein] dehydratase (iso-C10:0) | (R)-3-Hydroxyisodecanoyl-[acyl-carrier protein] => trans-isodec-2-enoyl-[acyl-carrier protein] + H2O | cytoplasm | - | - | -
EARi100x: enoyl-[acyl-carrier-protein] reductase (NADH) (iso-C10:0) | H+ + trans-isodec-2-enoyl-[acyl-carrier protein] + Nicotinamide adenine dinucleotide - reduced => Isodecanoyl-ACP (iso-C10:0ACP) + Nicotinamide adenine dinucleotide | cytoplasm | - | SVEN_RS07100 or SVEN_RS30705 | -
3OASi120: 3-oxoacyl-[acyl-carrier-protein] synthase (iso-C12:0) | Malonyl-[acyl-carrier protein] + H+ + Isodecanoyl-ACP (iso-C10:0ACP) => CO2 + acyl carrier protein + 3-Oxoisododecanoyl-[acyl-carrier protein] | cytoplasm | - | SVEN_RS10855 or SVEN_RS30915 or SVEN_RS33660 or SVEN_RS30710 or SVEN_RS10855 or SVEN_RS33655 or SVEN_RS30915 or SVEN_RS29670 or SVEN_RS33660 or SVEN_RS29650 or SVEN_RS30710 | -
3OARi120: 3-oxoacyl-[acyl-carrier-protein] reductase (iso-C12:0) | H+ + Nicotinamide adenine dinucleotide phosphate - reduced + 3-Oxoisododecanoyl-[acyl-carrier protein] <=> Nicotinamide adenine dinucleotide phosphate + (R)-3-Hydroxyisododecanoyl-[acyl-carrier protein] | cytoplasm | - | SVEN_RS05880 or SVEN_RS07770 or SVEN_RS07105 or SVEN_RS04390 or SVEN_RS30945 or SVEN_RS29680 or SVEN_RS08140 or SVEN_RS07770 or SVEN_RS08135 or SVEN_RS07105 or SVEN_RS09815 or SVEN_RS04390 or SVEN_RS14785 or SVEN_RS30945 or SVEN_RS09090 or SVEN_RS10985 or SVEN_RS02390 or SVEN_RS29170 or SVEN_RS26830 or SVEN_RS30320 or SVEN_RS07245 or SVEN_RS29625 or SVEN_RS24335 or SVEN_RS20315 or SVEN_RS04390 or SVEN_RS10985 or SVEN_RS02390 or SVEN_RS30320 | -